A KEGG organism pathway
Organism: Granulicella sp. 5B5 (Prokaryotes > Bacteria > Acidobacteriota > Granulicella)
The steps and any description are KEGG's general ones. This genome's genes are matched to them by orthology.
Only part of this genome's gene assignments is listed here.

Reactions
4-Methylcatechol => 2-Hydroxy-5-methyl-cis,cis-muconic semialdehyde. 4-Methylcatechol + Oxygen <=> 2-Hydroxy-5-methyl-cis,cis-muconic semialdehyde (R05295, EC 1.13.11.2). Catalysed by catechol 2,3-dioxygenase: GOB94_05080.
2,3-Dihydroxytoluene => 2-Hydroxy-6-keto-2,4-heptadienoate. 2,3-Dihydroxytoluene + Oxygen <=> 2-Hydroxy-6-keto-2,4-heptadienoate (R04089, EC 1.13.11.2). Catalysed by catechol 2,3-dioxygenase: GOB94_05080.

The pathway described above: Xylene degradation - Granulicella sp. 5B5
KEGG pathway grb00622
Class: Metabolism > Xenobiotics biodegradation and metabolism
